One subsystem of Automatically generated model for Zebrafish-Muscle-het - Zebrafish-Muscle-het (SimonLammmm/ad-pd-retinoid), a genome-scale metabolic model of an organism or community that the file does not name: 14 reactions.
The model file names no subsystems; reactions are grouped by the subsystem or pathway that their identifiers have in BiGG, VMH, KEGG or MetaCyc, so a group may be only a fragment of its pathway.

1. (S)-Lactate:ferricytochrome-c 2-oxidoreductase [mitochondria]
   2 Ferricytochrome c [mitochondrial inner membrane] + L-Lactate [mitochondrial matrix] → Pyruvate [mitochondrial matrix] + 2 H+ [mitochondrial matrix] + 2 Ferrocytochrome C [mitochondrial inner membrane]

2. UDP-glucose 4-epimerase [cytosol], EC 5.1.3.2
   UDPglucose ⇌ UDPgalactose  (cytoplasm)

3. methanol:NAD+ oxidoreductase [cytosol], EC 1.1.1.244
   Nicotinamide adenine dinucleotide + Methanol ⇌ Nicotinamide adenine dinucleotide - reduced + Formaldehyde + proton  (cytoplasm)

4. Acetaldehyde:NAD+ oxidoreductase [cytosol], EC 1.2.1.5, 1.2.1.3
   H2O + Nicotinamide adenine dinucleotide + Acetaldehyde → Nicotinamide adenine dinucleotide - reduced + Acetate + proton  (cytoplasm)

5. Acetaldehyde:NADP+ oxidoreductase [cytosol], EC 1.2.1.5
   H2O + Nicotinamide adenine dinucleotide phosphate + Acetaldehyde → Nicotinamide adenine dinucleotide phosphate - reduced + Acetate + proton  (cytoplasm)

6. ATP:glycerol 3-phosphotransferase [mitochondrial outer membrane], EC 2.7.1.30
   ATP + Glycerol → ADP + Glycerol 3-phosphate  (cytoplasm)

7. alpha-D-Glucose 1-phosphate 1,6-phosphomutase [cytosol], EC 5.4.2.2
   D-Glucose 1-phosphate ⇌ Alpha-D-glucose 6 phosphate  (cytoplasm)

8. Glycerol:NAD+ oxidoreductase [cytosol], EC 1.1.1.21
   Nicotinamide adenine dinucleotide + Glycerol ⇌ Nicotinamide adenine dinucleotide - reduced + proton + D-Glyceraldehyde  (cytoplasm)

9. D-Ribose 1,5-phosphomutase [cytosol], EC 5.4.2.2
   Alpha-D-Ribose 1-phosphate ⇌ Ribose 5-phosphate  (cytoplasm)

10. N-Acetylneuraminate pyruvate-lyase (N-acetyl-D-mannosamine-forming) [cytosol], EC 4.1.3.3
   N-Acetylneuraminate → Pyruvate + N-Acetyl-D-mannosamine  (cytoplasm)

11. N-Acetyl-D-glucosamine-6-phosphate amidohydrolase [cytosol], EC 3.5.1.25
   H2O + N-Acetyl-D-glucosamine 6-phosphate → Acetate + D-Glucosamine 6-phosphate  (cytoplasm)

12. D-glucosamine-6-phosphate aminohydrolase (ketol isomerizing); [cytosol], EC 3.5.99.6
   H2O + D-Glucosamine 6-phosphate → Ammonia + D-Fructose 6-phosphate  (cytoplasm)

13. Phenylacetaldehyde:NAD+ oxidoreductase [cytosol], EC 1.2.1.5
   H2O + Nicotinamide adenine dinucleotide + Phenylacetaldehyde ⇌ Nicotinamide adenine dinucleotide - reduced + proton + Phenylacetic acid  (cytoplasm)

14. [Golgi membrane], EC 1.1.1, 1.1.1.-
   Nicotinamide adenine dinucleotide - reduced + proton + Butanal ⇌ Nicotinamide adenine dinucleotide + 1-Butanol  (cytoplasm)

Subsystem: Alternate Carbon Metabolism